Metabolite Repair in an organism or community that the file does not name
Subsystem of universe_bacteria (cdanielmachado/carveme), a genome-scale metabolic model of an organism or community that the file does not name. It holds 8 reactions.
The model file names no subsystems; reactions are grouped by the subsystem or pathway that their identifiers have in BiGG, VMH, KEGG or MetaCyc, so a group may be only a fragment of its pathway.

1. NADH hydratase
   H2O + NADH => (R)-NADHX  (cytosol)

2. NADHX epimerase
   Adenosine 5'-(3-{5-[(2S)-5-carbamoyl-2-hydroxy-3,4-dihydropyridin-1-yl]-5-deoxy-?-D-ribofuranosyl} dihydrogen diphosphate) <=> (R)-NADHX  (cytosol)

3. NADH hydratase
   H2O + NADH => Adenosine 5'-(3-{5-[(2S)-5-carbamoyl-2-hydroxy-3,4-dihydropyridin-1-yl]-5-deoxy-?-D-ribofuranosyl} dihydrogen diphosphate)  (cytosol)

4. NADHX dehydratase
   ADP + Adenosine 5'-(3-{5-[(2S)-5-carbamoyl-2-hydroxy-3,4-dihydropyridin-1-yl]-5-deoxy-?-D-ribofuranosyl} dihydrogen diphosphate) => AMP + H+ + NADH + Phosphate  (cytosol)

5. NADPH hydratase
   H2O + NADPH => (R)-NADPHX  (cytosol)

6. NADPHX epimerase
   (R)-NADPHX <=> (S)-NADPHX  (cytosol)

7. NADPHX dehydratase
   ADP + (S)-NADPHX => AMP + H+ + NADPH + Phosphate  (cytosol)

8. NADPH hydratase
   H2O + NADPH => (S)-NADPHX  (cytosol)